Sorghum_bicolor_SEED_model (dengxiao01/model_contorl): ubiquinol-9 biosynthesis (prokaryotic)
Organism: Sorghum bicolor
4 reactions and 3 genes.
The model file names no subsystems; reactions are grouped by the subsystem or pathway that their identifiers have in BiGG, VMH, KEGG or MetaCyc, so a group may be only a fragment of its pathway.

1. RXN-9241 (rxn25468_m0), EC 1.14.3.-
   O2 + 2 H+ + 2-methoxy-6-(all-trans-nonaprenyl)phenol → H2O + 2-methoxy-6-all trans-nonaprenyl-1,4-benzoquinol  (mitochondria_0)
   Genes: unknown gene

2. RXN-9242 (rxn22111_m0), EC 2.1.1.201
   S-Adenosyl-L-methionine + 2-methoxy-6-all trans-nonaprenyl-1,4-benzoquinol → S-Adenosyl-homocysteine + H+ + 2-methoxy-3-methyl-6-all-trans-nonaprenyl-1,4-benzoquinol  (mitochondria_0)
   Genes: Sobic.003G445700.1 or Sobic.003G009300.1

3. 3 Demethylubiquinone 9 3 O methyltransferase m0 (rxn17428_m0), EC 2.1.1.64
   S-Adenosyl-L-methionine + 3-demethylubiquinol-9 ⇌ S-Adenosyl-homocysteine + H+ + 2,3-dimethoxy-5-methyl-6-[(2E,6E,10E,14E,18E,22E,26E,30E)-3,7,11,15,19,23,27,31,35-nonamethylhexatriaconta-2,6,10,14,18,22,26,30,34-nonaen-1-yl]benzene-1,4-diol  (mitochondria_0)
   Genes: Sobic.010G041800.1

4. RXN-9243 (rxn25469_m0), EC 1.14.-.-
   NADH + O2 + H+ + 2-methoxy-3-methyl-6-all-trans-nonaprenyl-1,4-benzoquinol ⇌ H2O + NAD + 3-demethylubiquinol-9  (mitochondria_0)
   Genes: unknown gene

Genes: Sobic.010G041800.1, Sobic.003G445700.1, Sobic.003G009300.1